Fatty acid biosynthesis in Limosilactobacillus reuteri
Subsystem of Lactobacillus reuteri strain 105i (Tjmoutinho/Lactobacillus), a genome-scale metabolic model of Limosilactobacillus reuteri. It holds 17 reactions and 4 genes.
The model file names no subsystems; reactions are grouped by the subsystem or pathway that their identifiers have in BiGG, VMH, KEGG or MetaCyc, so a group may be only a fragment of its pathway.

reaction | equation | compartment | EC | gene rule | PMID
Dodecanoyl-[acyl-carrier protein]:malonyl-CoA C-acyltransferase(decarboxylating, oxoacyl- and enoyl-reducing) | NADH + 2 H+ + (2E)-Dodecenoyl-[acp] => NAD + Dodecanoyl-ACP | cytosol | 1.3.1.9, 2.3.1.86 | 1598_._341_._peg_._1668 or 1598_._341_._peg_._1669 | -
dodecanoyl-[acyl-carrier-protein]:malonyl-[acyl-carrier-protein] C-acyltransferase (decarboxylating) | Dodecanoyl-ACP + Malonyl-acyl-carrierprotein- => CO2 + 3-oxotetradecanoyl-acp + ACP | cytosol | 2.3.1.179, 2.3.1.180, 2.3.1.41 | 1598_._341_._peg_._1678 or 1598_._341_._peg_._1679 | -
Acyl-[acyl-carrier-protein]:malonyl-[acyl-carrier-protein] C-acyltransferase (decarboxylating) | Malonyl-acyl-carrierprotein- + Acetyl-ACP <=> CO2 + Acetoacetyl-ACP + ACP | cytosol | 2.3.1.179, 2.3.1.180, 2.3.1.41 | 1598_._341_._peg_._1678 or 1598_._341_._peg_._1679 | -
acetyl-CoA:[acyl-carrier-protein] S-acetyltransferase | Acetyl-CoA + ACP <=> CoA + Acetyl-ACP | cytosol | 2.3.1.179, 2.3.1.180, 2.3.1.38 | 1598_._341_._peg_._1678 or 1598_._341_._peg_._1679 | -
fatty-acyl-ACP hydrolase | ocdca + ACP => H2O + Octadecanoyl-ACP | cytosol | 3.1.2.14 | - | -
Decanoyl-[acyl-carrier protein]:malonyl-CoA C-acyltransferase(decarboxylating, oxoacyl- and enoyl-reducing) | NADH + 2 H+ + (2E)-Decenoyl-[acp] => NAD + Decanoyl-ACP | cytosol | 1.3.1.9, 2.3.1.86 | 1598_._341_._peg_._1668 or 1598_._341_._peg_._1669 | -
Decanoyl-[acyl-carrier protein]:malonyl-[acyl-carrier-protein] C-acyltransferase (decarboxylating) | Decanoyl-ACP + Malonyl-acyl-carrierprotein- => CO2 + 3-oxododecanoyl-acp + ACP | cytosol | 2.3.1.179, 2.3.1.180, 2.3.1.41 | 1598_._341_._peg_._1678 or 1598_._341_._peg_._1679 | -
Butyryl-[acyl-carrier protein]:malonyl-CoA C-acyltransferase(decarboxylating, oxoacyl- and enoyl-reducing) | NADH + 2 H+ + But-2-enoyl-[acyl-carrier protein] => NAD + Butyryl-ACP | cytosol | 1.3.1.9, 2.3.1.86 | 1598_._341_._peg_._1668 or 1598_._341_._peg_._1669 | -
butyryl-[acyl-carrier protein]:malonyl-[acyl-carrier-protein] C-acyltransferase (decarboxylating) | Butyryl-ACP + Malonyl-acyl-carrierprotein- => CO2 + 3-Oxohexanoyl-[acp] + ACP | cytosol | 2.3.1.179, 2.3.1.180, 2.3.1.41 | 1598_._341_._peg_._1678 or 1598_._341_._peg_._1679 | -
rxn07579 | NADH + H+ + (2E)-Octadecenoyl-[acp] <=> NAD + Stearoyl-[acyl-carrier protein] | cytosol | 1.3.1.-, 1.3.1.9 | 1598_._341_._peg_._1668 or 1598_._341_._peg_._1669 | -
Octanoyl-[acyl-carrier protein]:malonyl-CoA C-acyltransferase(decarboxylating, oxoacyl- and enoyl-reducing) | NADH + H+ + (2E)-Octenoyl-[acp] => NAD + Octanoyl-ACP | cytosol | 1.3.1.9, 2.3.1.86 | 1598_._341_._peg_._1668 or 1598_._341_._peg_._1669 | -
Octanoyl-[acyl-carrier protein]:malonyl-[acyl-carrier-protein] C-acyltransferase (decarboxylating) | Octanoyl-ACP + Malonyl-acyl-carrierprotein- => CO2 + 3-oxodecanoyl-acp + ACP | cytosol | 2.3.1.179, 2.3.1.180, 2.3.1.41 | 1598_._341_._peg_._1678 or 1598_._341_._peg_._1679 | -
Hexadecanoyl-[acyl-carrier protein]:malonyl-CoA C-acyltransferase(decarboxylating, oxoacyl- and enoyl-reducing) | NADH + H+ + (2E)-Hexadecenoyl-[acp] => NAD + hexadecanoyl-acp | cytosol | 1.3.1.9, 2.3.1.86 | 1598_._341_._peg_._1668 or 1598_._341_._peg_._1669 | -
Tetradecanoyl-[acyl-carrier protein]:malonyl-CoA C-acyltransferase(decarboxylating, oxoacyl- and enoyl-reducing) | NADH + 2 H+ + (2E)-Tetradecenoyl-[acp] => NAD + Myristoyl-ACP | cytosol | 1.3.1.9, 2.3.1.86 | 1598_._341_._peg_._1668 or 1598_._341_._peg_._1669 | -
Tetradecanoyl-[acyl-carrier protein]:malonyl-[acyl-carrier-protein] C-acyltransferase (decarboxylating) | Myristoyl-ACP + Malonyl-acyl-carrierprotein- => CO2 + 3-oxohexadecanoyl-acp + ACP | cytosol | 2.3.1.179, 2.3.1.180, 2.3.1.41 | 1598_._341_._peg_._1678 or 1598_._341_._peg_._1679 | -
Hexanoyl-[acyl-carrier protein]:malonyl-CoA C-acyltransferase(decarboxylating, oxoacyl- and enoyl-reducing) | NADH + H+ + (2E)-Hexenoyl-[acp] => NAD + Hexanoyl-ACP | cytosol | 1.3.1.9, 2.3.1.86 | 1598_._341_._peg_._1668 or 1598_._341_._peg_._1669 | -
hexanoyl-[acyl-carrier protein]:malonyl-[acyl-carrier-protein] C-acyltransferase (decarboxylating) | H+ + Hexanoyl-ACP + Malonyl-acyl-carrierprotein- => CO2 + 3-oxooctanoyl-acp + ACP | cytosol | 2.3.1.179, 2.3.1.180, 2.3.1.41 | 1598_._341_._peg_._1678 or 1598_._341_._peg_._1679 | -

Genes: 1598_._341_._peg_._1678, 1598_._341_._peg_._1679, 1598_._341_._peg_._1668, 1598_._341_._peg_._1669